One subsystem of AGORA2 Enterococcus faecium E1590, a genome-scale metabolic model of Enterococcus faecium E1590, version 2.01: 3 reactions and 5 genes.

reaction | equation | compartment | EC | gene rule | PMID
Acetyl Coenzyme A Carboxylase | Acetyl-CoA + ATP + Bicarbonate => ADP + H+ + Malonyl-CoA + phosphate | cytosol | 6.4.1.2 | OIE_RS14455 | -
Malonyl Coenzyme A-Acp Transacylase | acyl carrier protein + Malonyl-CoA <=> CoA + Malonyl-[acyl-carrier protein] | cytosol | 2.3.1.85 | OIE_RS16160 or OIE_RS06850 | -
Acetyl Coenzyme A Acp Transacylase | acyl carrier protein + Acetyl-CoA <=> Acetyl-ACP + CoA | cytosol | 2.3.1.38 | OIE_RS06860 and OIE_RS06840 | -

Subsystem: Fatty acid oxidation